108.0 (lanl/friendlyNets): Nicotinate and nicotinamide metabolism
Organism: Spirosoma linguale
15 reactions and 18 genes.
The model file names no subsystems; reactions are grouped by the subsystem or pathway that their identifiers have in BiGG, VMH, KEGG or MetaCyc, so a group may be only a fragment of its pathway.

- H2O + Nicotinamide ribonucleotide → N-Ribosylnicotinamide + Phosphate in the cytosol. Nicotinamide ribonucleotide phosphohydrolase (EC 3.1.3.5), encoded by ADB40324.1 or ADB41550.1 or ADB40323.1 or ADB37712.1.
- Phosphate + N-Ribosylnicotinamide ⇌ H+ + Nicotinamide + Ribose 1-phosphate in the cytosol. N-Ribosylnicotinamide:orthophosphate ribosyltransferase (EC 2.4.2.1), encoded by ADB39933.1.
- Nicotinamide + H2O → Niacin + NH3 in the cytosol. Nicotinamide amidohydrolase (EC 3.5.1.19, 3.5.1.4), encoded by ADB41579.1.
- H2O + ATP + PRPP + Niacin → ADP + Phosphate + PPi + H+ + Nicotinate ribonucleotide in the cytosol. nicotinic acid mononucleotide pyrophosphorylase (EC 2.4.2.11, 6.3.4.21), encoded by ADB36695.1.
- Nicotinate ribonucleotide + H2O → Nicotinate D-ribonucleoside + Phosphate in the cytosol. Nicotinate D-ribonucleotide phosphohydrolase (EC 3.1.3.5), encoded by ADB40324.1 or ADB41550.1 or ADB40323.1 or ADB37712.1 or ADB42432.1 or ADB40240.1 or ADB36168.1.
- Phosphate + Nicotinate D-ribonucleoside ⇌ H+ + Niacin + Ribose 1-phosphate in the cytosol. Nicotinate D-ribonucleoside:orthophosphate ribosyltransferase (EC 2.4.2.1), encoded by ADB39933.1.
- PPi + Nicotinate ribonucleotide ⇌ PRPP + Niacin in the cytosol. Nicotinate D-ribonucleotide:diphosphate phosphoribosyltransferase (EC 2.4.2.11), encoded by ADB36695.1.
- H+ + PRPP + Quinolinate → CO2 + PPi + Nicotinate ribonucleotide in the cytosol. Nicotinate-nucleotide:pyrophosphate phosphoribosyltransferase (carboxylating) (EC 2.4.2.19), encoded by ADB41139.1.
- H2O + Nicotinamide ribonucleotide ⇌ NH3 + Nicotinate ribonucleotide in the cytosol. Nicotinamide-D-ribonucleotide amidohydrolase (EC 3.5.1.42), encoded by ADB37407.1.
- ATP + Nicotinate ribonucleotide ⇌ Deamido-NAD + PPi in the cytosol. ATP:nicotinamide-nucleotide adenylyltransferase (EC 2.7.7.1, 2.7.7.18), encoded by ADB41515.1.
- ATP + NH3 + Deamido-NAD → NAD + PPi + AMP + 2 H+ in the cytosol. deamido-NAD+:ammonia ligase (AMP-forming) (EC 6.3.1.5, 6.3.5.1), encoded by ADB36703.1 or ADB42701.1.
- ATP + Nicotinamide ribonucleotide → NAD + PPi in the cytosol. ATP:nicotinamide-nucleotide adenylyltransferase (EC 2.7.7.1, 2.7.7.18), encoded by ADB41515.1.
- ATP + NAD → NADP + ADP + H+ in the cytosol. ATP:NAD+ 2'-phosphotransferase (EC 2.7.1.23), encoded by ADB36721.1.
- O2 + L-Aspartate → H2O2 + H+ + Iminoaspartate in the cytosol. L-aspartate:oxygen oxidoreductase (EC 1.4.3.16), encoded by ADB41104.1.
- Glycerone-phosphate + Iminoaspartate → Quinolinate + 2 H2O + Phosphate in the cytosol. glycerone phosphate:iminosuccinate alkyltransferase (cyclizing) (EC 2.5.1.72), encoded by ADB41101.1.

Genes: ADB41101.1, ADB40324.1, ADB41550.1, ADB40323.1, ADB37712.1, ADB42432.1, ADB40240.1, ADB36168.1, ADB37407.1, ADB41139.1, ADB41579.1, ADB41515.1, ADB39933.1, ADB36695.1, ADB36721.1, ADB41104.1, ADB36703.1, ADB42701.1